Prevotella ruminicola (ewi-byte/CowmunityModel): Carbon fixation in photosynthetic organisms
Organism: an organism or community that the file does not name
3 reactions and 3 genes.
The model file names no subsystems; reactions are grouped by the subsystem or pathway that their identifiers have in BiGG, VMH, KEGG or MetaCyc, so a group may be only a fragment of its pathway.

1. D Fructose 6 phosphate D glyceraldehyde 3 phosphate glycolaldehyde transferase (rxn00785_c0), EC 2.2.1.1
   D-fructose-6-phosphate + Glyceraldehyde3-phosphate <=> D-Xylulose5-phosphate + D-Erythrose4-phosphate  (cytosol_0)
   Genes: fig|81582.3.peg.1741

2. Sedoheptulose 1,7-bisphosphate D-glyceraldehyde-3-phosphate-lyase (rxn01334_c0), EC 4.1.2.-, 4.1.2.13
   Sedoheptulose 1,7-bisphosphate <=> Glycerone-phosphate + D-Erythrose4-phosphate  (cytosol_0)
   Genes: fig|81582.3.peg.1093

3. Sedoheptulose 1,7-bisphosphate 1-phosphohydrolase (rxn01345_c0), EC 3.1.3.11, 3.1.3.37
   H2O + Sedoheptulose 1,7-bisphosphate => Phosphate + Sedoheptulose7-phosphate  (cytosol_0)
   Genes: fig|81582.3.peg.1769

Genes: fig|81582.3.peg.1741, fig|81582.3.peg.1093, fig|81582.3.peg.1769